Phosphatidylcholine/Phosphatidylethanolamine Biosynthesis PC(15:0/22:0) | PE(15:0/22:0) (SMP0100310, PW101338)

Organism: Drosophila melanogaster
Category: Metabolite Pathway / Metabolic

Summary
Phosphatidylcholines (PC) are a class of phospholipids that incorporate a phosphocholine headgroup into a diacylglycerol backbone. They are the most abundant phospholipid in eukaryotic cell membranes and has both structural and signalling roles. In eukaryotes, there exist two phosphatidylcholine biosynthesis pathways: the Kennedy pathway and the methylation pathway. The Kennedy pathway begins with the direct phosphorylation of free choline into phosphocholine followed by conversion into CDP-choline and subsequently phosphatidylcholine. It is the major synthesis route in animals. In the visualization, all enzymes that are dark green in colour are membrane-localized. The first reaction of the Kennedy pathway involves the cytosol-localized enzyme choline/ethanolamine kinase catalyzing the conversion of choline into phosphocholine. Second, choline-phosphate cytidylyltransferase, localized to the endoplasmic reticulum membrane, catalyzes the conversion of phosphocholine to CDP-choline. Last, choline/ethanolaminephosphotransferase catalyzes phosphatidylcholine biosynthesis from CDP-choline. A parallel Kennedy pathway forms phosphatidylethanolamine from ethanolamine. Phosphatidylethanolamines (PE) are a class of phospholipids that incorporate a phosphoric acid headgroup into a diacylglycerol backbone. They are the second most abundant phospholipid in eukaryotic cell membranes, and contrary to phosphatidylcholine, they are concentrated with phosphatidylserine in the cell membrane's inner leaflet. Phosphatidylethanolamine is also synthesized from phosphatidylserine at the mitochondrial inner membrane by phosphatidylserine decarboxylase. Phosphatidylserine, itself, is synthesized using a base-exchange reaction with phosphatidylcholine. This reaction is catalyzed by phosphatidylserine synthase which is located in the endoplasmic reticulum membrane.

Proteins
CG4825, isoform A (Pss, Q9VPD3); Ethanolamine kinase (eas, P54352); CG2201, isoform E (CG2201, Q2PDP3); Phosphatidylserine decarboxylase proenzyme, mitochondrial (Pisd, Q9VCE0); CTP:phosphocholine cytidylyltransferase 1, isoform A (Pcyt1, Q7K4C7); Phosphoethanolamine cytidylyltransferase, isoform D (Pect, Q86PD6); Bb in a boxcar, isoform B (bbc, A1Z9E0)

Metabolites
Adenosine diphosphate; Adenosine triphosphate; CDP-Choline; CDP-Ethanolamine; Carbon dioxide; Choline; Cytidine monophosphate; Cytidine triphosphate; DG(15:0/22:0/0:0); Ethanolamine; Hydrogen Ion; L-Serine; O-Phosphoethanolamine; PC(15:0/22:0); PE(15:0/22:0); PS(15:0/22:0); Phosphorylcholine; Pyrophosphate

Steps
1. Ethanolamine + Adenosine triphosphate => Adenosine diphosphate + Hydrogen Ion + O-Phosphoethanolamine; catalyst: Ethanolamine kinase (eas)
2. Cytidine triphosphate + O-Phosphoethanolamine => CDP-Ethanolamine + Pyrophosphate; catalyst: Phosphoethanolamine cytidylyltransferase, isoform D (Pect); EC 2.7.7.14
3. DG(15:0/22:0/0:0) + CDP-Ethanolamine => Cytidine monophosphate + PE(15:0/22:0); catalyst: Bb in a boxcar, isoform B (bbc)
4. Transport: PE(15:0/22:0) [Endoplasmic Reticulum Membrane] => PE(15:0/22:0) [Mitochondrial Inner Membrane]
5. Transport: PS(15:0/22:0) [Endoplasmic Reticulum Membrane] => PS(15:0/22:0) [Mitochondrial Inner Membrane]
6. PS(15:0/22:0) => Carbon dioxide + PE(15:0/22:0); catalyst: Phosphatidylserine decarboxylase proenzyme, mitochondrial (Pisd)
7. Choline + Adenosine triphosphate => Adenosine diphosphate + Phosphorylcholine; catalyst: CG2201, isoform E (CG2201)
8. Cytidine triphosphate + Phosphorylcholine => CDP-Choline + Pyrophosphate; catalyst: CTP:phosphocholine cytidylyltransferase 1, isoform A (Pcyt1); EC 2.7.7.15
9. DG(15:0/22:0/0:0) + CDP-Choline => Cytidine monophosphate + PC(15:0/22:0) + Hydrogen Ion; catalyst: Bb in a boxcar, isoform B (bbc)
10. PC(15:0/22:0) + L-Serine => Choline + PS(15:0/22:0); catalyst: CG4825, isoform A (Pss); EC 2.7.8.-

References
PMID 21676256, PMID 10731132, PMID 12537568, PMID 12537572, PMID 7923374